SRR9206390.asm1 (Gibbons-Lab/2021_microbiome_course_data): Carbohydrate Metabolism
Organism: an organism or community that the file does not name
6 reactions and 3 genes.
The model file names no subsystems; reactions are grouped by the subsystem or pathway that their identifiers have in BiGG, VMH, KEGG or MetaCyc, so a group may be only a fragment of its pathway.

reaction | equation | compartment | EC | gene rule | PMID
ACOAM: Acetate CoA ligase AMP-forming | Acetate + ATP -> Acetyl adenylate + Diphosphate | cytosol | - | k141_36_281 | -
AACLAM: Acetyl adenylate CoA ligase AMP-forming | Acetyl adenylate + CoA <-> Acetyl-CoA + AMP | cytosol | - | k141_36_281 | -
GLCE: Alpha-D-Glucose 1-epimerase | D-Glucose <-> Beta-D-Glucose | cytosol | - | - | -
GLCBPP: ATP D-glucose 6-phosphotransferase | ATP + Beta-D-Glucose -> ADP + Beta D glucose 6 phosphate + H+ | cytosol | - | k141_36_251 | -
GalMr: Aldose 1-epimerase | Alpha D-glucose <-> D-Glucose | cytosol | 5.1.3.3 | k141_38_16 | -
HEX1_1: Hexokinase (D-glucose:ATP) | ATP + D-Glucose -> ADP + D-Glucose 6-phosphate + H+ | cytosol | - | k141_36_251 | -

Genes: k141_36_281, k141_36_251, k141_38_16